Selenocompound metabolism - Methanosarcina mazei Tuc01
KEGG pathway mmaz00450
Organism: Methanosarcina mazei Tuc01 (Prokaryotes > Archaea > Methanobacteriota > Methanosarcina)
Projected from a reference pathway through KEGG orthologs, so not all of it need apply to this organism.
Only part of this genome's gene assignments is listed here.
Class: Metabolism > Metabolism of other amino acids

## Reactions
- L-Selenocysteine => L-Alanine + Hydrogen selenide. L-Selenocysteine + Reduced acceptor <=> Hydrogen selenide + L-Alanine + Acceptor (R03599, EC 4.4.1.16). Catalysed by cysteine desulfurase / selenocysteine lyase: MmTuc01_1573.
- Selenohomocysteine => L-Selenomethionine. Selenohomocysteine + 5-Methyltetrahydropteroyltri-L-glutamate <=> L-Selenomethionine + Tetrahydropteroyltri-L-glutamate (R09365, EC 2.1.1.14). Catalysed by 5-methyltetrahydropteroyltriglutamate--homocysteine methyltransferase: MmTuc01_0474, MmTuc01_1400, MmTuc01_1401.
- L-Selenomethionine => Methaneselenol. L-Selenomethionine + H2O <=> Methaneselenol + Ammonia + 2-Oxobutanoate (R04770, EC 4.4.1.11). Catalysed by methionine-gamma-lyase: MmTuc01_3171.
- L-Selenomethionine => Selenomethionyl-tRNA(Met). ATP + L-Selenomethionine + tRNA(Met) <=> AMP + Diphosphate + Selenomethionyl-tRNA(Met) (R04773, EC 6.1.1.10). Catalysed by methionyl-tRNA synthetase: MmTuc01_0893.
- Selenite => Hydrogen selenide. Hydrogen selenide + 3 NADP+ + 3 H2O <=> Selenite + 3 NADPH + 5 H+ (R03596, EC 1.8.1.9). Catalysed by thioredoxin reductase (NADPH): MmTuc01_2404.
- Methylselenic acid => Methaneselenol. 2 NADPH + 2 H+ + Methylselenic acid <=> 2 NADP+ + 2 H2O + Methaneselenol (R09372, EC 1.8.1.9). Catalysed by thioredoxin reductase (NADPH): MmTuc01_2404.
